# Cardiolipin Biosynthesis CL(i-13:0/i-24:0/i-22:0/i-13:0) (SMP0060801, PW061751)

Organism: Homo sapiens
Category: Disease

## Summary
Cardiolipin (CL) is an important component of the inner mitochondrial membrane where it constitutes about 20% of the total lipid composition. It is essential for the optimal function of numerous enzymes that are involved in mitochondrial energy metabolism. (Wikipedia) Cardiolipin biosynthesis occurs mainly in the mitochondria, but there also exists an alternative synthesis route for CDP-diacylglycerol that takes place in the endoplasmic reticulum. This second route may supplement this pathway. All membrane-localized enzymes are coloured dark green in the image. First, dihydroxyacetone phosphate (or glycerone phosphate) from glycolysis is used by the cytosolic enzyme glycerol-3-phosphate dehydrogenase [NAD(+)] to synthesize sn-glycerol 3-phosphate. Second, the mitochondrial outer membrane enzyme glycerol-3-phosphate acyltransferase esterifies an acyl-group to the sn-1 position of sn-glycerol 3-phosphate to form 1-acyl-sn-glycerol 3-phosphate (lysophosphatidic acid or LPA). Third, the enzyme 1-acyl-sn-glycerol-3-phosphate acyltransferase converts LPA into phosphatidic acid (PA or 1,2-diacyl-sn-glycerol 3-phosphate) by esterifying an acyl-group to the sn-2 position of the glycerol backbone. PA is then transferred to the inner mitochondrial membrane to continue cardiolipin synthesis. Fourth, magnesium-dependent phosphatidate cytidylyltransferase catalyzes the conversion of PA into CDP-diacylglycerol. Fifth, CDP-diacylglycerol--glycerol-3-phosphate 3-phosphatidyltransferase synthesizes phosphatidylglycerophosphate (PGP). Sixth, phosphatidylglycerophosphatase and protein-tyrosine phosphatase dephosphorylates PGP to form phosphatidylglycerol (PG). Last, cardiolipin synthase catalyzes the synthesis of cardiolipin by transferring a phosphatidyl group from a second CDP-diacylglycerol to PG. It requires a divalent metal cation cofactor. Newly synthesized cardiolipins undergo remodeling, a process carried out by the enzyme tafazzin. A mutated tafazzin gene disrupts this post-synthetic remodeling and causes Barth syndrome (BTHS), an X-linked human disease (PMID: 16973164). BTHS patients seem to lack acyl specificity and consequently, many potential cardiolipin species can exist (PMID: 16226238).

## Reactions and transport
1. NADH + Dihydroxyacetone phosphate + Hydrogen Ion => NAD + Glycerol 3-phosphate; enzyme: Glycerol-3-phosphate dehydrogenase [NAD(+)], cytoplasmic (GPD1)
2. Isotridecanoyl-CoA + Glycerol 3-phosphate => Coenzyme A + LPA(i-13:0/0:0); enzyme: Glycerol-3-phosphate acyltransferase 1, mitochondrial (GPAM)
3. Isotetracosanoyl-CoA + LPA(i-13:0/0:0) => Coenzyme A + PA(i-13:0/i-24:0); enzyme: 1-acyl-sn-glycerol-3-phosphate acyltransferase epsilon (AGPAT5)
4. Cytidine triphosphate + PA(i-13:0/i-24:0) => CDP-DG(i-13:0/i-24:0) + Pyrophosphate; enzyme: Phosphatidate cytidylyltransferase 2 (CDS2); EC 2.7.7.41
5. CDP-DG(i-13:0/i-24:0) + Glycerol 3-phosphate => Cytidine monophosphate + PGP(i-13:0/i-24:0); enzyme: CDP-diacylglycerol--glycerol-3-phosphate 3-phosphatidyltransferase, mitochondrial (PGS1); EC 2.7.8.5
6. Water + PGP(i-13:0/i-24:0) => PG(i-13:0/i-24:0) + Phosphate; enzyme: Phosphatidylglycerophosphatase and protein-tyrosine phosphatase 1 (PTPMT1)
7. CDP-DG(i-22:0/i-13:0) + PG(i-13:0/i-24:0) => Cytidine monophosphate + CL(i-13:0/i-24:0/i-22:0/i-13:0); enzyme: Cardiolipin synthase (CRLS1)

## Linked pathways
Glycolysis via Dihydroxyacetone phosphate

## Proteins
Phosphatidate cytidylyltransferase 2 (CDS2, O95674); Cardiolipin synthase (CRLS1, Q9UJA2); CDP-diacylglycerol--glycerol-3-phosphate 3-phosphatidyltransferase, mitochondrial (PGS1, Q32NB8); Glycerol-3-phosphate acyltransferase 1, mitochondrial (GPAM, Q9HCL2); Glycerol-3-phosphate dehydrogenase [NAD(+)], cytoplasmic (GPD1, P21695); Phosphatidylglycerophosphatase and protein-tyrosine phosphatase 1 (PTPMT1, Q8WUK0); 1-acyl-sn-glycerol-3-phosphate acyltransferase epsilon (AGPAT5, Q9NUQ2)

## Metabolites
CDP-DG(i-13:0/i-24:0); CDP-DG(i-22:0/i-13:0); CL(i-13:0/i-24:0/i-22:0/i-13:0); Coenzyme A; Cytidine monophosphate; Cytidine triphosphate; Dihydroxyacetone phosphate; Glycerol 3-phosphate; Hydrogen Ion; Isotetracosanoyl-CoA; Isotridecanoyl-CoA; LPA(i-13:0/0:0); NAD; NADH; PA(i-13:0/i-24:0); PG(i-13:0/i-24:0); PGP(i-13:0/i-24:0); Phosphate; Pyrophosphate; Water

## References
PMID 16678169, PMID 21173190, PMID 22409430, PMID 18238778, PMID 16460752, PMID 24549054, PMID 7772607, PMID 14702039, PMID 17974005